1262700.0 (lanl/friendlyNets): Histidine metabolism
Organism: Anaerotruncus sp. CAG:528
10 reactions and 11 genes.
The model file names no subsystems; reactions are grouped by the subsystem or pathway that their identifiers have in BiGG, VMH, KEGG or MetaCyc, so a group may be only a fragment of its pathway.

1. 5-Amino-2-oxopentanoate:2-oxoglutarate aminotransferase, EC 2.6.1.9
   2-Oxoglutarate + L-histidinol-phosphate <=> imidazole acetol-phosphate + L-Glutamate  (cytosol)
   Genes: CDA12754.1

2. 1-(5-phospho-D-ribosyl)-ATP:diphosphate phospho-alpha-D-ribosyl-transferase, EC 2.4.2.17
   ATP + PRPP => Phosphoribosyl-ATP + PPi + H+  (cytosol)
   Genes: CDA12312.1

3. Phosphoribosyl-ATP pyrophosphohydrolase, EC 3.6.1.31
   H2O + Phosphoribosyl-ATP => PPi + 2 H+ + Phosphoribosyl-AMP  (cytosol)
   Genes: CDA12319.1

4. 1-(5-phospho-D-ribosyl)-AMP 1,6-hydrolase, EC 3.5.4.19
   Phosphoribosyl-AMP + H2O <=> phosphoribosylformiminoaicar-phosphate  (cytosol)
   Genes: CDA12318.1

5. N-(5'-Phospho-D-ribosylformimino)-5-amino-1- (5''-phospho-D-ribosyl)-4-imidazolecarboxamide ketol-isomerase, EC 5.3.1.16
   H+ + phosphoribosylformiminoaicar-phosphate <=> phosphoribulosylformimino-AICAR-phosphate  (cytosol)
   Genes: CDA12317.1

6. Imidazole-glycerol-3-phosphate synthase, EC 2.4.2.-, 4.1.3.-, 4.3.2.10
   L-Glutamine + phosphoribulosylformimino-AICAR-phosphate => D-erythro-imidazol-glycerol-phosphate + L-Glutamate + 2 H+ + AICAR  (cytosol)
   Genes: CDA13201.1 or CDA13202.1

7. D-erythro-1-(Imidazol-4-yl)glycerol 3-phosphate hydro-lyase, EC 4.2.1.19
   D-erythro-imidazol-glycerol-phosphate => H2O + imidazole acetol-phosphate  (cytosol)
   Genes: CDA12316.1

8. L-Histidinol-phosphate phosphohydrolase, EC 3.1.3.15
   H2O + L-histidinol-phosphate => L-Histidinol + Phosphate  (cytosol)
   Genes: CDA12591.1 or CDA12261.1

9. L-Histidinol:NAD+ oxidoreductase, EC 1.1.1.23
   NAD + L-Histidinol <=> L-Histidinal + NADH + H+  (cytosol)
   Genes: CDA12313.1

10. L-Histidinal:NAD+ oxidoreductase, EC 1.1.1.23
   H2O + NAD + L-Histidinal => L-Histidine + NADH + 2 H+  (cytosol)
   Genes: CDA12313.1

Genes: CDA12754.1, CDA12312.1, CDA12591.1, CDA12261.1, CDA12313.1, CDA12318.1, CDA12317.1, CDA13201.1, CDA13202.1, CDA12319.1, CDA12316.1